Naphthalene degradation in Enterococcus casseliflavus EC20
Subsystem of Path2Models BMID000000142400, a genome-scale metabolic model of Enterococcus casseliflavus EC20. It holds 2 reactions and 2 genes.
The model assigns no subsystems; reactions are grouped by the KEGG pathway of their KEGG reaction, so a group may be only a fragment of its pathway. Arrows are two-way because the pipeline did not curate directions.

- H(+) + NADH(2-) + 1-naphthaldehyde ⇌ (1-naphthyl)methanol + NAD(+) in the intracellular. 1-hydroxymethylnaphthalene:NAD+ oxidoreductase (EC 1.1.1.1), encoded by ECBG_00351 or ECBG_01601.
- H(+) + NADH(2-) + 2-naphthaldehyde ⇌ (2-naphthyl)methanol + NAD(+) in the intracellular. (2-naphthyl)methanol:NAD+ oxidoreductase (EC 1.1.1.1, 1.1.1.90), encoded by ECBG_00351 or ECBG_01601.

Genes: ECBG_00351, ECBG_01601